(lab-lpl)-(iLPL728).seqplus (pg42876/Project_DraftModels): genome-scale metabolic model of Lactiplantibacillus plantarum WCFS1
File (lab-lpl)-(iLPL728).seqplus.xml in the GitHub repository pg42876/Project_DraftModels.
Model "M_Lactobacillus_plantarum_WCFS1" (Model Exported from COBRA Toolbox) generated with CBMPy (0.7.23.669) on Sun, 26 May 2019 16:20:40.

The model has 771 reactions, 662 metabolites and 728 genes. Metabolites by compartment: cytosol 549, extra_organism 113.
The model file names no subsystems; reactions are grouped by the subsystem or pathway that their identifiers have in BiGG, VMH, KEGG or MetaCyc, so a group may be only a fragment of its pathway.

Subsystems (reactions, genes):
- Reactions with no subsystem: 121, 151
- Exchange and demand reactions: 112, 0
- Transport: 65, 101
- Nucleotide Salvage Pathway: 53, 30
- Transport, extracellular: 48, 17
- Alternate Carbon Metabolism: 43, 64
- Cofactor and Prosthetic Group Biosynthesis: 37, 39
- Purine and Pyrimidine Biosynthesis: 22, 26
- Cell Envelope Biosynthesis: 20, 20
- Arginine and proline metabolism: 18, 19
- Glycolysis / Gluconeogenesis: 17, 34
- Tyrosine, Tryptophan, and Phenylalanine Metabolism: 16, 23
- Amino Acid Metabolism: 15, 11
- Threonine and Lysine Metabolism: 13, 17
- Methionine Metabolism: 12, 9
- Pentose phosphate pathway: 10, 14
- Folate Metabolism: 10, 7
- Alanine and Aspartate Metabolism: 8, 8
- Amino acids and related molecules: 8, 9
- Pyruvate metabolism: 8, 23
- Histidine metabolism: 7, 8
- Complex Alcohol Metabolism: 6, 0
- Glycine and Serine Metabolism: 6, 8
- Valine, leucine, and isoleucine metabolism: 6, 2
- Glycerophospholipid metabolism: 6, 5
- Sterol Biosynthesis: 4, 4
- Purine metabolism: 4, 6
- Nucleotide Metabolism: 3, 3
- Glutamate metabolism: 3, 3
- Citric Acid Cycle: 3, 8
- Nitrogen metabolism: 3, 5
- Nucleotides and nucleic acids: 3, 6
- Anaplerotic Reactions: 3, 3
- Cysteine Metabolism: 3, 3
- Central Metabolism: 3, 5
- Pyrimidine metabolism: 2, 1
- Fructose and mannose metabolism: 2, 1
- Carbohydrate Metabolism: 2, 2
- Membrane Lipid Metabolism: 2, 11
- Folate biosynthesis: 2, 2
- Butanoate metabolism: 2, 1
- Oxidative Phosphorylation: 2, 3
- Starch and sucrose metabolism: 2, 5
- Membrane bioenergetics: 2, 6
- Galactose metabolism: 2, 2
- Tryptophan metabolism: 1, 2
- Other: 1, 0
- Glyoxylate Metabolism: 1, 1
- ROS Detoxification: 1, 1
- Biomass and maintenance functions: 1, 0
- Pyruvate Met: 1, 1
- Intracellular demand: 1, 0
- Cholesterol metabolism: 1, 1
- TCA cycle: 1, 1
- ATP-driven transport: 1, 2
- 4 hydroxyphenylacetate catabolism: 1, 1
- tRNA charging: 1, 2
- Carbohydrates and related molecules: 1, 2
- PEP-dependent transporter: 1, 8
- Glutathione metabolism: 1, 1
- Phosphonate and phosphinate metabolism: 1, 1
- Peptidoglycan biosynthesis: 1, 1
- Cplx Carb: 1, 1
- Thiamine metabolism: 1, 1
- Coenzymes and prosthetic groups: 1, 3
- IMP Biosynthesis: 1, 3
- Vitamins and Cofactor Biosynthesis: 1, 1
- Nicotinate and nicotinamide metabolism: 1, 2
- Nucleotides: 1, 1
- Aromatic Compounds Degradation, Phenylacetyl CoA Catabolom: 1, 0
- Transport, Inner Membrane: 1, 7
- Glycerolipid metabolism: 1, 1
- Teichoic acid biosynthesis: 1, 2
- Transport of unknown mechanism: 1, 0
- aminophosphonate metabolism: 1, 1
- Methionine and cysteine metabolism: 1, 1
- Secondary transporters: 1, 0

Biomass reaction protein synthesis LPL belonging to biomass version 60: 0.083 L Glutaminyl tRNA Gln + 0.043 L Isoleucyl tRNA Ile + 0.06 L Asparaginyl tRNA Asn + 0.084 Glycyl tRNA Gly + 0.066 L Lysine tRNA Lys + 0.028 L Tyrosyl tRNA Tyr + 0.06 L Valyl tRNA Val + 0.306 ATP + 0.017 L Histidyl tRNA His + 0.078 L Leucyl tRNA Leu + 0.034 L Phenylalanyl tRNA Phe + 0.023 L Glutamyl tRNA Glu + 0.064 L Threonyl tRNA Thr + 0.04 L Arginyl tRNA Arg + 0.056 L Seryl tRNA Ser + 0.04 L Prolyl tRNA Pro + 0.125 L Alanyl tRNA Ala + 2 GTP + 2.306 H2O + 0.006 L Tryptophanyl tRNA Trp + 0.06 L Aspartyl tRNA Asp + 0.022 L Methionyl tRNA Met + 0.011 L Cysteinyl tRNA Cys => 0.06 tRNA Val + 0.043 tRNA Ile + 0.306 ADP + 0.022 tRNA Met + 0.006 tRNA Trp + 0.06 tRNA Asp + 0.078 tRNA Leu + 0.084 tRNA Gly + 0.066 tRNA Lys + 2.306 Phosphate + 0.001 L plantarum specific protein composition for biomass version 60 + 0.04 tRNA Arg + 2.306 H + 0.034 tRNA Phe + 2 GDP + 0.125 tRNA Ala + 0.017 tRNA His + 0.06 tRNA Asn + 0.028 tRNA Tyr + 0.056 tRNA Ser + 0.106 tRNA Glu + 0.04 tRNA Pro + 0.064 tRNA Thr + 0.011 tRNA Cys

Biomass reaction biomass equation LPL Retentostat B t576h No ATP costs: 1e-05 moldybdopterin guanine dinucleotide + 1e-05 Thiamine diphosphate + 0.01378 ribitol teichoic acid n25 with glucose substitutions + 0.000625 Phospatidylglycerol LPL specific + 1.8e-05 Cardiolipin LPL specific + 1e-06 Pyridoxal 5 phosphate + 0.002906 RNA LPL specific + 1e-05 5 6 7 8 Tetrahydrofolate + 0.001717 L plantarum specific protein composition for biomass version 60 + 0.000164 1 lysyl phosphatidyl glycerol LPL specific + 0.0002 Coenzyme A + 0.00013 lipoteichoic acid n25 LPL specific + 0.002 Nicotinamide adenine dinucleotide + 0.000596 DNA LPL specific + 1e-05 Biotin + 0.1294 capsular polysaccharide linkage unit LPL specific + 0.0002 Undecaprenyl diphosphate + 0.1462 peptidoglycan with D lac as C terminal residue to form pentadepsipeptide =>